Model Exported from COBRA Toolbox (hongzhonglu/yeast_GEM_multi_omics_analysis): Butanoate metabolism
Organism: Saccharomyces cerevisiae S288C
6 reactions and 5 genes.

- (R,R)-2,3-butanediol + NAD <-> (R)-acetoin + H+ + NADH in the cytoplasm. (R,R)-butanediol dehydrogenase, encoded by BDH1.
- 2 acetaldehyde -> (R)-acetoin in the cytoplasm. acetaldehyde condensation, encoded by PDC6 or PDC1 or PDC5.
- H+ + NADH + diacetyl -> (R)-acetoin + NAD in the cytoplasm. (R)-Acetoin:NAD+ oxidoreductase, encoded by BDH2. added after new annotation (PR #142) | rxnDirection curated (PR #227)
- NAD + (R)-acetoin <-> H+ + diacetyl + NADH in the cytoplasm. Probable diacetyl reductase [(R)-acetoin forming] 2 (EC 1.1.1.303), encoded by BDH2. added after new annotation (PR #142)
- ATP + coenzyme A + acetoacetate -> acetoacetyl-CoA + AMP + diphosphate in the cytoplasm. Acetoacetate:CoA ligase (AMP-forming), no gene assigned.
- NAD + meso-2,3-butanediol <-> H+ + NADH + acetoin in the cytoplasm. meso-2,3-butanediol dehydrogenase, encoded by BDH2 or BDH1. New rxns from databases curation (PR #304)